Glycolysis / Gluconeogenesis in an organism or community that the file does not name
Subsystem of Armatimonadota (hariszaf/metabolic_toy_model), a genome-scale metabolic model of an organism or community that the file does not name. It holds 16 reactions and 21 genes.
The model file names no subsystems; reactions are grouped by the subsystem or pathway that their identifiers have in BiGG, VMH, KEGG or MetaCyc, so a group may be only a fragment of its pathway.

1. ATP:oxaloacetate carboxy-lyase (transphosphorylating;phosphoenolpyruvate-forming), EC 4.1.1.49
   ATP + Oxaloacetate -> ADP + CO2 + Phosphoenolpyruvate  (cytosol)
   Genes: ENSB:fhe62XALbnd5Zff

2. 2-phospho-D-glycerate hydro-lyase (phosphoenolpyruvate-forming), EC 4.2.1.11
   2-Phospho-D-glycerate <-> H2O + Phosphoenolpyruvate  (cytosol)
   Genes: ENSB:JPX027nAL3VFeA2

3. D-Glyceraldehyde-3-phosphate:NAD+ oxidoreductase(phosphorylating), EC 1.2.1.12, 1.2.1.59
   NAD + Phosphate + Glyceraldehyde3-phosphate <-> NADH + H+ + 1,3-Bisphospho-D-glycerate  (cytosol)
   Genes: ENSB:5MUNpypZ_yFlUZ2

4. ATP:3-phospho-D-glycerate 1-phosphotransferase, EC 2.7.2.3
   ATP + 3-Phosphoglycerate <-> ADP + 1,3-Bisphospho-D-glycerate  (cytosol)
   Genes: ENSB:UDBqs1_66TCu4bC

5. beta-D-Glucose 6-phosphate ketol-isomerase, EC 5.3.1.9
   beta-D-Glucose 6-phosphate <-> D-fructose-6-phosphate  (cytosol)
   Genes: ENSB:gKyBqfpitpclK6p or ENSB:LGckLTHSappJwna

6. (S)-Lactate:NAD+ oxidoreductase, EC 1.1.1.27
   NAD + L-Lactate <-> NADH + Pyruvate + H+  (cytosol)
   Genes: ENSB:M1PDiCMLAAWeTnI

7. ATP:pyruvate 2-O-phosphotransferase, EC 2.7.1.40
   ATP + Pyruvate -> ADP + Phosphoenolpyruvate + H+  (cytosol)
   Genes: ENSB:8HmmxCXsVhljjDn

8. pyruvate:thiamin diphosphate acetaldehydetransferase (decarboxylating), EC 1.2.4.1, 2.2.1.6, 4.1.1.1
   Pyruvate + TPP + H+ -> CO2 + 2-Hydroxyethyl-ThPP  (cytosol)
   Genes: ENSB:s8ZH-lfx8d7mWYC or (ENSB:MmqJsIw6lGICIKg and ENSB:zpks6d_tKNmWQIB)

9. 2-(alpha-Hydroxyethyl)thiamine diphosphate:lipoamide, EC 1.2.4.1
   Lipoamide + 2-Hydroxyethyl-ThPP <-> TPP + S-Acetyldihydrolipoamide  (cytosol)
   Genes: ENSB:MmqJsIw6lGICIKg and ENSB:zpks6d_tKNmWQIB

10. acetyl-CoA:enzyme N6-(dihydrolipoyl)lysine S-acetyltransferase, EC 2.3.1.12
   Acetyl-CoA + Dihydrolipoamide <-> CoA + S-Acetyldihydrolipoamide  (cytosol)
   Genes: ENSB:jYnbP4ByzdSURD8

11. D-glyceraldehyde-3-phosphate aldose-ketose-isomerase, EC 5.3.1.1
   Glyceraldehyde3-phosphate <-> Glycerone-phosphate  (cytosol)
   Genes: ENSB:odTDOo47uIZjCIo

12. 2-Phospho-D-glycerate 2,3-phosphomutase, EC 5.4.2.1, 5.4.2.11, 5.4.2.12
   2-Phospho-D-glycerate <-> 3-Phosphoglycerate  (cytosol)
   Genes: ENSB:Sw5aOwt2vKZtEYr

13. Ethanol:NAD+ oxidoreductase, EC 1.1.1.1, 1.1.1.71
   NAD + Ethanol <-> NADH + H+ + Acetaldehyde  (cytosol)
   Genes: ENSB:egmZMFr6ljC1Ors or ENSB:osUSRcUDnWhWOVE

14. Acetaldehyde:NAD+ oxidoreductase, EC 1.2.1.3, 1.2.1.5
   H2O + NAD + Acetaldehyde -> NADH + Acetate + 2 H+  (cytosol)
   Genes: ENSB:2Lpz69MtVrrT3Io or ENSB:EKfAc994c-UWJjE or ENSB:mleopUUrfjkc6sy

15. Acetate:CoA ligase (AMP-forming), EC 6.2.1.1
   ATP + CoA + Acetate -> PPi + AMP + Acetyl-CoA + H+  (cytosol)
   Genes: ENSB:Ui9H6m_NJeo1q2f

16. Acetaldehyde:NADP+ oxidoreductase, EC 1.2.1.3, 1.2.1.4, 1.2.1.5
   H2O + NADP + Acetaldehyde <-> NADPH + Acetate + 2 H+  (cytosol)
   Genes: ENSB:1ToU5yNJsQCixtQ

Genes: ENSB:fhe62XALbnd5Zff, ENSB:MmqJsIw6lGICIKg, ENSB:zpks6d_tKNmWQIB, ENSB:8HmmxCXsVhljjDn, ENSB:5MUNpypZ_yFlUZ2, ENSB:2Lpz69MtVrrT3Io, ENSB:EKfAc994c-UWJjE, ENSB:mleopUUrfjkc6sy, ENSB:gKyBqfpitpclK6p, ENSB:LGckLTHSappJwna, ENSB:M1PDiCMLAAWeTnI, ENSB:odTDOo47uIZjCIo, ENSB:jYnbP4ByzdSURD8, ENSB:UDBqs1_66TCu4bC, ENSB:Sw5aOwt2vKZtEYr, ENSB:egmZMFr6ljC1Ors, ENSB:osUSRcUDnWhWOVE, ENSB:s8ZH-lfx8d7mWYC, ENSB:JPX027nAL3VFeA2, ENSB:Ui9H6m_NJeo1q2f, ENSB:1ToU5yNJsQCixtQ